Lactobacillus delbrueckii subsp. indicus strain JCM 15610 (Tjmoutinho/Lactobacillus): Geraniol degradation
Organism: Lactobacillus delbrueckii subsp. indicus
3 reactions and 1 gene.
The model file names no subsystems; reactions are grouped by the subsystem or pathway that their identifiers have in BiGG, VMH, KEGG or MetaCyc, so a group may be only a fragment of its pathway.

reaction | equation | compartment | EC | gene rule | PMID
rxn07875 | H2O + NAD + Geranial <=> NADH + 2 H+ + Geranic acid | cytosol | 1.2.1.-, 1.2.1.86 | 249265_._3_._peg_._1210 | -
rxn07876 | H2O + NAD + (R)-(+)-Citronellal <=> NADH + 2 H+ + Citronellate | cytosol | 1.2.1.- | 249265_._3_._peg_._1210 | -
rxn07885 | H2O + NAD + (S)-(-)-Citronellal <=> NADH + 2 H+ + Citronellate | cytosol | 1.2.1.- | 249265_._3_._peg_._1210 | -